Lysine metabolism in Escherichia coli KTE218
Subsystem of AGORA2 Escherichia coli KTE218, a genome-scale metabolic model of Escherichia coli KTE218, version 2.01. It holds 21 reactions and 24 genes.

1. Lysine biosynthesis AAA pathway 2/AcetylCoA to Lysine (ACCOALYS2)
   N2-Acetyl-L-aminoadipyl-delta-phosphate + NADPH -> N2-Acetyl-L-aminoadipate semialdehyde + NADP+ + phosphate  (cytosol)
   Genes: WP_000799949.1 or A17A_RS02270 or WP_001289179.1
   MetaNetX MNXR22677

2. N2-(D-1-carboxylethyl)-L-lysine:NADP+ oxidoreductase (L-lysine-forming) (CELYSOR)
   H2O + Lysopine + NADP+ <-> H+ + L-lysine + NADPH + Pyruvate  (cytosol)
   Genes: A17A_RS17040 or WP_001304841.1

3. Lysine 2,3-aminomutase (EC 5.4.3.2) (LYSAM)
   L-lysine <-> (3S)-3,6-Diaminohexanoate  (cytosol)
   Genes: A17A_RS20345
   MetaNetX MNXR3345

4. lysine decarboxylase (LYSDC), EC 4.1.1.18
   H+ + L-lysine -> 1,5-Diaminopentane + CO2  (cytosol)
   Genes: (WP_001295380.1 or WP_000978663.1) or A17A_RS20835 or A17A_RS18135
   MetaNetX MNXR3346

5. Cadaverine aminotranferase (DAPAT)
   1,5-Diaminopentane + 2-Oxoglutarate -> L-glutamate + H2O + H+ + Piperideine  (cytosol)

6. 5-aminopentanoate:2-oxoglutarate aminotransferase (APTNAT), EC 2.6.1.48
   5-Aminopentanoate + 2-Oxoglutarate <-> L-glutamate + 5-Oxopentanoate  (cytosol)
   MetaNetX MNXR30727

7. succinyldiaminopimelate transaminase (SDPTA), EC 2.6.1.17
   2-Oxoglutarate + N-Succinyl-LL-2,6-diaminoheptanedioate <-> L-glutamate + N-Succinyl-2-L-amino-6-oxoheptanedioate  (cytosol)
   Genes: 1181764.3.4389_8.peg
   MetaNetX MNXR32377

8. glutarate-semialdehyde:NAD+ oxidoreductase (OXPTNDH), EC 1.2.1.20
   H2O + NAD+ + 5-Oxopentanoate <-> Glutarate + 2 H+ + NADH  (cytosol)
   MetaNetX MNXR4009

9. glutaryl-CoA synthetase (GLCOAS), EC 6.2.1.6
   ATP + CoA + Glutarate -> ADP + glutaryl-CoA(5-) + phosphate  (cytosol)

10. Piperideine dehydrogenase (PPRDNDH), EC 1.5.1
   2 H2O + NAD+ + Piperideine -> 5-Aminopentanoate + H+ + NADH  (cytosol)

11. Lysine racemase (LYSR)
   L-lysine <-> D-lysine  (cytosol)
   Genes: A17A_RS00055 or A17A_RS07770

12. D-2,6-Diaminohexanoic acid 5,6-aminomutase (DAHAM)
   D-lysine <-> 2,5-Diaminohexanoate  (cytosol)
   Genes: WP_000045295.1

13. 4-hydroxy-tetrahydrodipicolinate synthase (4HTHDS)
   L-Aspartate 4-semialdehyde + Pyruvate <-> 4-hydroxy-tetrahydrodipicolinate + H2O + H+  (cytosol)
   Genes: 1181764.3.1572.peg or 1181764.3.3411.peg

14. 4-hydroxy-tetrahydrodipicolinate reductase (4HTHDR)
   4-hydroxy-tetrahydrodipicolinate + H+ + NADH <-> H2O + NAD+ + 2,3,4,5-Tetrahydrodipicolinate  (cytosol)
   Genes: 1181764.3.899.peg

15. tetrahydrodipicolinate succinylase (THDPS), EC 2.3.1.117
   H2O + Succinyl-CoA + 2,3,4,5-Tetrahydrodipicolinate -> CoA + N-Succinyl-2-L-amino-6-oxoheptanedioate  (cytosol)
   Genes: 1181764.3.1045.peg
   MetaNetX MNXR5036

16. N-acetyl-L,L-diaminopimelate deacetylase (DAPDA), EC 3.5.1.47
   H2O + N6-Acetyl-LL-2,6-diaminoheptanedioate <-> LL-2,6-Diaminoheptanedioate + Acetate  (cytosol)
   Genes: 1181764.3.4884_17.peg
   MetaNetX MNXR6536

17. diaminopimelate epimerase (DAPE), EC 5.1.1.7
   LL-2,6-Diaminoheptanedioate <-> meso-2,6-Diaminoheptanedioate  (cytosol)
   Genes: A17A_RS00330 or WP_001160646.1
   MetaNetX MNXR1432

18. diaminopimelate decarboxylase (DAPDC), EC 4.1.1.20
   meso-2,6-Diaminoheptanedioate + H+ -> CO2 + L-lysine  (cytosol)
   Genes: 1181764.3.3105_21.peg
   MetaNetX MNXR1430

19. HMR 6975 (HMR_6975), EC 2.1.1.43
   S-Adenosyl-L-methionine + Peptidyl-L-lysine -> Protein N6-Methyl-L-Lysine + S-Adenosyl-L-homocysteine  (cytosol)
   Genes: A17A_RS08280
   Rhea 51739; KEGG R03875

20. S-Adenosyl-L-Methionine:Cytochrome-C-L-Lysine N6-Methyltransferase (HMR_6976), EC 2.1.1.43
   Protein N6-Methyl-L-Lysine + S-Adenosyl-L-methionine -> Protein N6,N6-dimethyl-L-lysine + S-Adenosyl-L-homocysteine  (cytosol)
   Genes: A17A_RS08280
   Rhea 54199; KEGG R04866

21. succinyl-diaminopimelate desuccinylase (SDPDS), EC 3.5.1.18
   H2O + N-Succinyl-LL-2,6-diaminoheptanedioate -> LL-2,6-Diaminoheptanedioate + Succinate  (cytosol)
   Genes: 1181764.3.3404.peg
   MetaNetX MNXR4792